panAcinetobacter_lwoffii (opencobra/cobratoolbox): Propanoate metabolism
Organism: Acinetobacter lwoffii WJ10621
11 reactions and 14 genes.

- 2-Hydroxybutyrate + NAD+ ⇌ 2-Oxobutanoate + H+ + NADH in the cytosol. 2-Hydroxybutyrate:NAD+ Oxidoreductase (EC 1.1.1.27), encoded by g.23426.CDS.1823 or g.23426.CDS.631.
- Acetoacetate + ATP + CoA → Acetoacetyl-CoA + AMP + Diphosphate in the cytosol. Acetoacetyl Coenzyme A:Acetate Coa-Transferase (EC 6.2.1.16), encoded by (g.23426.CDS.1645 or g.23426.CDS.934) or (unknown gene and (g.23426.CDS.1645 or g.23426.CDS.1362 or g.23426.CDS.934 or g.23426.CDS.1054)).
- CoA + 3-oxopropanoate + NADP+ ⇌ H+ + Malonyl-CoA + NADPH in the cytosol. 3-Oxopropanoate:NADP+ oxidoreductase (decarboxylating, CoA-acetylating), encoded by g.23426.CDS.925.
- Malonyl-CoA + Pyruvate ⇌ Acetyl-CoA + Oxaloacetate in the cytosol. Malonyl CoA pyruvate carboxytransferase, encoded by g.23426.CDS.1020.
- H2O + Oxaloacetate + Propanoyl-CoA → 2-methylcitrate(3-) + CoA + H+ in the cytosol. 2-Methylcitrate Synthase (EC 2.3.3.5), encoded by g.23426.CDS.191.
- 2-methylcitrate(3-) → (Z)-but-2-ene-1,2,3-tricarboxylate + H2O in the cytosol. 2-methylcitrate dehydratase (EC 4.2.1.79), encoded by g.23426.CDS.2923.
- (Z)-but-2-ene-1,2,3-tricarboxylate + H2O ⇌ (2S,3R)-3-hydroxybutane-1,2,3-tricarboxylate in the cytosol. 2-Methylisocitrate Dehydratase (EC 4.2.1.99), encoded by g.23426.CDS.83.
- (2S,3R)-3-hydroxybutane-1,2,3-tricarboxylate ⇌ Pyruvate + Succinate in the cytosol. methylisocitrate lyase (EC 4.1.3.30), encoded by g.23426.CDS.413.
- (S)-methylmalonyl-CoA(5-) + Pyruvate ⇌ Oxaloacetate + Propanoyl-CoA in the cytosol. S 2 Methyl 3 oxopropanoyl CoA pyruvate carboxyltransferase, encoded by g.23426.CDS.1020.
- phosphate + Propanoyl-CoA → CoA + Propanoyl phosphate in the cytosol. Phosphate acetyltransferase (EC 2.3.1.222, 2.3.1.8), encoded by g.23426.CDS.996.
- ADP + Propanoyl phosphate ⇌ ATP + Propionate in the cytosol. Propionate kinase (EC 2.7.2.15), encoded by g.23426.CDS.1431.

Genes: g.23426.CDS.1823, g.23426.CDS.631, g.23426.CDS.1645, g.23426.CDS.934, g.23426.CDS.1362, g.23426.CDS.1054, g.23426.CDS.1020, g.23426.CDS.2923, g.23426.CDS.413, g.23426.CDS.191, g.23426.CDS.83, g.23426.CDS.925, g.23426.CDS.1431, g.23426.CDS.996